modelPP_Amylase (edkerk/pcSecYeastSpecies): Reactions with no subsystem (part 68 of 129)
Organism: Komagataella phaffii GS115
18092 reactions and 849 genes.

11956. PAS chr2-1 0659 M9 GPImisfoldII (PAS_chr2-1_0659_ERAD5B)
   PAS_chr2-1_0659_M9_misf_G3 -> PAS_chr2-1_0659_M9_misf_G4  (endoplasmic reticulum)

11957. PAS chr2-1 0659 M9 sec Ubc6p Ubc7p Hrd1p Hrd3p Der1p complex (PAS_chr2-1_0659_ERADM_sec_Ubc6p_Ubc7p_Hrd1p_Hrd3p_Der1p_complex)
   PAS_chr2-1_0659_M9_misf_G4 -> PAS_chr2-1_0659_M9_misf_G5  (endoplasmic reticulum)

11958. PAS chr2-1 0659 M9 ERADM2 sec Ubc6p Ubc7p Doa10p complex (PAS_chr2-1_0659_ERADM2_sec_Ubc6p_Ubc7p_Doa10p_complex)
   PAS_chr2-1_0659_M9_misf_G4 -> PAS_chr2-1_0659_M9_misf_G5  (endoplasmic reticulum)

11959. PAS chr2-1 0659 M9 cycle accumulation (PAS_chr2-1_0659_cycle_accumulation)
   PAS_chr2-1_0659_M9_misf -> PAS_chr2-1_0659_M9_misf2  (endoplasmic reticulum)

11960. PAS chr2-1 0659 M9 cycle accumulation sec acc kar2p complex (PAS_chr2-1_0659_cycle_accumulation_sec_acc_Kar2p_complex)
   140 ATP + 140 H2O + PAS_chr2-1_0659_M9_misf2 -> 140 ADP + 140 Phosphate + 140 H+ + PAS_chr2-1_0659_M9_misfolding_acc  (endoplasmic reticulum)

11961. PAS_chr2-1_0660 folding into c (PAS_chr2-1_0660_folding_c)
   PAS_chr2-1_0660_peptide -> PAS_chr2-1_0660_folding  (cytoplasm)

11962. PAS_chr2-1_0660 Misfolding (PAS_chr2-1_0660_misfold_c)
   PAS_chr2-1_0660_folding -> PAS_chr2-1_0660_misfolding  (cytoplasm)

11963. PAS_chr2-1_0660 Misfolding (PAS_chr2-1_0660_degradation_misfolding_c)
   PAS_chr2-1_0660_misfolding -> PAS_chr2-1_0660_subunit  (cytoplasm)

11964. r_PAS_chr2-1_0660_subunit_degradation
   747 H2O + 747 ATP + PAS_chr2-1_0660_subunit -> 747 H+ + 747 Phosphate + 17 L-Glutamine + 38 L-Glutamate + 747 ADP + 6 L-Methionine + 48 L-Serine + 56 L-Alanine + 34 L-Aspartate + 35 Glycine + 26 L-Asparagine + 25 L-Arginine + 5 L-Tryptophan + 23 L-Phenylalanine + 45 L-Lysine + 18 L-Tyrosine + 28 L-Threonine + 3 L-Cysteine + 54 L-Leucine + 13 L-Histidine + 41 L-Valine + 26 L-Proline + 35 L-Isoleucine  (cytoplasm)

11965. PAS_chr2-1_0661_Post_translation_PSTA_sec_RAC_complex
   PAS_chr2-1_0661_peptide -> PAS_chr2-1_0661_translocate_1  (cytoplasm)

11966. PAS_chr2-1_0661_Post_translation_PSTA_sec_Ssa1_Ydj1_Snl1_complex
   H2O + ATP + PAS_chr2-1_0661_translocate_1 -> H+ + Phosphate + ADP + PAS_chr2-1_0661_translocate_2  (cytoplasm)

11967. PAS_chr2-1_0661_Post_translation_PSTA_sec_SEC61SEC63C_complex
   PAS_chr2-1_0661_translocate_2 -> PAS_chr2-1_0661_translocate_3  (cytoplasm)

11968. PAS_chr2-1_0667 folding into c (PAS_chr2-1_0667_folding_c)
   PAS_chr2-1_0667_peptide -> PAS_chr2-1_0667_folding  (cytoplasm)

11969. PAS_chr2-1_0667 Misfolding (PAS_chr2-1_0667_misfold_c)
   PAS_chr2-1_0667_folding -> PAS_chr2-1_0667_misfolding  (cytoplasm)

11970. PAS_chr2-1_0667 Misfolding (PAS_chr2-1_0667_degradation_misfolding_c)
   PAS_chr2-1_0667_misfolding -> PAS_chr2-1_0667_subunit  (cytoplasm)

11971. r_PAS_chr2-1_0667_subunit_degradation
   881 H2O + 881 ATP + PAS_chr2-1_0667_subunit -> 881 H+ + 881 Phosphate + 22 L-Glutamine + 46 L-Glutamate + 881 ADP + 10 L-Methionine + 54 L-Serine + 34 L-Alanine + 50 L-Aspartate + 42 Glycine + 32 L-Asparagine + 39 L-Arginine + 13 L-Tryptophan + 31 L-Phenylalanine + 33 L-Lysine + 31 L-Tyrosine + 39 L-Threonine + 11 L-Cysteine + 73 L-Leucine + 17 L-Histidine + 39 L-Valine + 26 L-Proline + 37 L-Isoleucine  (cytoplasm)

11972. PAS_chr2-1_0679 folding into c (PAS_chr2-1_0679_folding_c)
   PAS_chr2-1_0679_peptide -> PAS_chr2-1_0679_folding  (cytoplasm)

11973. PAS_chr2-1_0679 Misfolding (PAS_chr2-1_0679_misfold_c)
   PAS_chr2-1_0679_folding -> PAS_chr2-1_0679_misfolding  (cytoplasm)

11974. PAS_chr2-1_0679 Misfolding (PAS_chr2-1_0679_degradation_misfolding_c)
   PAS_chr2-1_0679_misfolding -> PAS_chr2-1_0679_subunit  (cytoplasm)

11975. r_PAS_chr2-1_0679_subunit_degradation
   916 H2O + 916 ATP + PAS_chr2-1_0679_subunit -> 916 H+ + 916 Phosphate + 29 L-Glutamine + 42 L-Glutamate + 916 ADP + 12 L-Methionine + 46 L-Serine + 72 L-Alanine + 40 L-Aspartate + 66 Glycine + 24 L-Asparagine + 29 L-Arginine + 5 L-Tryptophan + 28 L-Phenylalanine + 39 L-Lysine + 21 L-Tyrosine + 46 L-Threonine + 8 L-Cysteine + 53 L-Leucine + 15 L-Histidine + 51 L-Valine + 32 L-Proline + 48 L-Isoleucine  (cytoplasm)

11976. PAS_chr2-1_0681 folding into c (PAS_chr2-1_0681_folding_c)
   PAS_chr2-1_0681_peptide -> PAS_chr2-1_0681_folding  (cytoplasm)

11977. PAS_chr2-1_0681 Misfolding (PAS_chr2-1_0681_misfold_c)
   PAS_chr2-1_0681_folding -> PAS_chr2-1_0681_misfolding  (cytoplasm)

11978. PAS_chr2-1_0681 Misfolding (PAS_chr2-1_0681_degradation_misfolding_c)
   PAS_chr2-1_0681_misfolding -> PAS_chr2-1_0681_subunit  (cytoplasm)

11979. r_PAS_chr2-1_0681_subunit_degradation
   266 H2O + 266 ATP + PAS_chr2-1_0681_subunit -> 266 H+ + 266 Phosphate + 9 L-Glutamine + 17 L-Glutamate + 266 ADP + 5 L-Methionine + 8 L-Serine + 15 L-Alanine + 16 L-Aspartate + 16 Glycine + 7 L-Asparagine + 9 L-Arginine + 3 L-Tryptophan + 9 L-Phenylalanine + 17 L-Lysine + 7 L-Tyrosine + 6 L-Threonine + L-Cysteine + 15 L-Leucine + 6 L-Histidine + 12 L-Valine + 7 L-Proline + 21 L-Isoleucine  (cytoplasm)

11980. PAS_chr2-1_0684 folding into c (PAS_chr2-1_0684_folding_c)
   PAS_chr2-1_0684_peptide -> PAS_chr2-1_0684_folding  (cytoplasm)

11981. PAS_chr2-1_0684 Misfolding (PAS_chr2-1_0684_misfold_c)
   PAS_chr2-1_0684_folding -> PAS_chr2-1_0684_misfolding  (cytoplasm)

11982. PAS_chr2-1_0684 Misfolding (PAS_chr2-1_0684_degradation_misfolding_c)
   PAS_chr2-1_0684_misfolding -> PAS_chr2-1_0684_subunit  (cytoplasm)

11983. r_PAS_chr2-1_0684_subunit_degradation
   507 H2O + 507 ATP + PAS_chr2-1_0684_subunit -> 507 H+ + 507 Phosphate + 15 L-Glutamine + 27 L-Glutamate + 507 ADP + 6 L-Methionine + 28 L-Serine + 17 L-Alanine + 20 L-Aspartate + 23 Glycine + 27 L-Asparagine + 17 L-Arginine + L-Tryptophan + 11 L-Phenylalanine + 22 L-Lysine + 12 L-Tyrosine + 24 L-Threonine + 11 L-Cysteine + 50 L-Leucine + 2 L-Histidine + 22 L-Valine + 21 L-Proline + 35 L-Isoleucine  (cytoplasm)

11984. PAS_chr2-1_0687_Post_translation_PSTA_sec_RAC_complex
   PAS_chr2-1_0687_peptide -> PAS_chr2-1_0687_translocate_1  (cytoplasm)

11985. PAS_chr2-1_0687_Post_translation_PSTA_sec_Ssa1_Ydj1_Snl1_complex
   H2O + ATP + PAS_chr2-1_0687_translocate_1 -> H+ + Phosphate + ADP + PAS_chr2-1_0687_translocate_2  (cytoplasm)

11986. PAS_chr2-1_0687_Post_translation_PSTA_sec_SEC61SEC63C_complex
   PAS_chr2-1_0687_translocate_2 -> PAS_chr2-1_0687_translocate_3  (cytoplasm)

11987. PAS_chr2-1_0687_ERNG_NG_OSTC_complex ER N-glycosylation (PAS_chr2-1_0687_ERNG_NG_sec_OSTC_complex)
   (Glc)3(GlcNAc)2(Man)9(PP-Dol)1 + PAS_chr2-1_0687 -> Dolichyl phosphate + PAS_chr2-1_0687_G3M9  (endoplasmic reticulum)

11988. PAS_chr2-1_0687_ERNG_FLI_NG_Cwh41p_complex ER Glycan trimming I (PAS_chr2-1_0687_ERNG_FLI_NG_sec_Cwh41p_complex)
   H2O + PAS_chr2-1_0687_G3M9 -> D-Glucose + PAS_chr2-1_0687_G2M9  (endoplasmic reticulum)

11989. PAS_chr2-1_0687_ERNG_FLII_NG_Rot2p_complex ER Glycan trimming II (PAS_chr2-1_0687_ERNG_FLII_NG_sec_Rot2p_complex)
   H2O + PAS_chr2-1_0687_G2M9 -> D-Glucose + PAS_chr2-1_0687_G1M9  (endoplasmic reticulum)

11990. PAS_chr2-1_0687_ERNG_FLIII_NG_Rot2p_complex ER Glycan trimming III (PAS_chr2-1_0687_ERNG_FLIII_NG_sec_Rot2p_complex)
   H2O + PAS_chr2-1_0687_G1M9 -> D-Glucose + PAS_chr2-1_0687_M9  (endoplasmic reticulum)

11991. PAS_chr2-1_0687_ERNG_FLIV_NG_Mns1p_complex ER demanosylation I (PAS_chr2-1_0687_ERNG_FLIV_NG_sec_Mns1p_complex)
   H2O + PAS_chr2-1_0687_M9 -> D-Mannose + PAS_chr2-1_0687_M8  (endoplasmic reticulum)

11992. PAS_chr2-1_0687_M8_COPII_TransM_ERGL1B_sec_Sec12p_Sar1p_Sec23p_Sec24p_Bet1p_Bos1p_complex Pre budding complex forming for soluble proteins (PAS_chr2-1_0687_COPII_TransM_ERGL1B_sec_Sec12p_Sar1p_Sec23p_Sec24p_Bet1p_Bos1p_complex)
   H2O + GTP + PAS_chr2-1_0687_M8 -> Phosphate + H+ + GDP + PAS_chr2-1_0687_M8_COP_coated  (endoplasmic reticulum)

11993. PAS_chr2-1_0687_M8_COPII_TransM_ERGL1B_sec_Sec12p_Sar1p_Shl23p_Lst1p_Bet1p_Bos1p_complex Pre budding complex forming for soluble proteins (PAS_chr2-1_0687_COPII_TransM_ERGL1B_sec_Sec12p_Sar1p_Shl23p_Lst1p_Bet1p_Bos1p_complex)
   H2O + GTP + PAS_chr2-1_0687_M8 -> Phosphate + H+ + GDP + PAS_chr2-1_0687_M8_COP_coated  (endoplasmic reticulum)

11994. PAS chr2-1 0687 M9 ERAD misfold sec Kar2p complex (PAS_chr2-1_0687_misfold_ERAD_sec_Kar2p_complex)
   4 ATP + 4 H2O + PAS_chr2-1_0687_M9 -> 4 ADP + 4 Phosphate + 4 H+ + PAS_chr2-1_0687_M9_misf  (endoplasmic reticulum)

11995. PAS chr2-1 0687 M9 ERAD2B (PAS_chr2-1_0687_ERAD2B)
   PAS_chr2-1_0687_M9_misf -> PAS_chr2-1_0687_M9_misf_G1  (endoplasmic reticulum)

11996. PAS_chr2-1_0687_M9_ER demanosylation_s_ERAD3A_sec_Mns1p_complex (PAS_chr2-1_0687_ERAD3A_sec_Mns1p_complex)
   H2O + PAS_chr2-1_0687_M9_misf_G1 -> D-Mannose + PAS_chr2-1_0687_M9_misf_G2  (endoplasmic reticulum)

11997. PAS_chr2-1_0687_M9_ERNG_FL_NG_Htm1p_Pdi1P complex ER demanosylation (PAS_chr2-1_0687_ERAD4A_sec_Mnl1p_Pdi1p_complex)
   H2O + PAS_chr2-1_0687_M9_misf_G2 -> D-Mannose + PAS_chr2-1_0687_M9_misf_G3  (endoplasmic reticulum)

11998. PAS chr2-1 0687 M9 GPImisfoldII (PAS_chr2-1_0687_ERAD5B)
   PAS_chr2-1_0687_M9_misf_G3 -> PAS_chr2-1_0687_M9_misf_G4  (endoplasmic reticulum)

11999. PAS_chr2-1_0687_M9_Survaliancecplx formation of misfoled protein_Yos9p_Hrd3p_Hrd1p_Usa1p_Der1p (PAS_chr2-1_0687_ERADL_sec_Ubc6p_Ubc7p_Yos9p_Hrd1p_Hrd3p_Der1p_Usa1p_complex)
   PAS_chr2-1_0687_M9_misf_G4 -> PAS_chr2-1_0687_M9_misf_G5  (endoplasmic reticulum)

12000. PAS chr2-1 0687 M9 cycle accumulation (PAS_chr2-1_0687_cycle_accumulation)
   PAS_chr2-1_0687_M9_misf -> PAS_chr2-1_0687_M9_misf2  (endoplasmic reticulum)

12001. PAS chr2-1 0687 M9 cycle accumulation sec acc kar2p complex (PAS_chr2-1_0687_cycle_accumulation_sec_acc_Kar2p_complex)
   40 ATP + 40 H2O + PAS_chr2-1_0687_M9_misf2 -> 40 ADP + 40 Phosphate + 40 H+ + PAS_chr2-1_0687_M9_misfolding_acc  (endoplasmic reticulum)

12002. PAS_chr2-1_0692_Post_translation_PSTA_sec_RAC_complex
   PAS_chr2-1_0692_peptide -> PAS_chr2-1_0692_translocate_1  (cytoplasm)

12003. PAS_chr2-1_0692_Post_translation_PSTA_sec_Ssa1_Ydj1_Snl1_complex
   H2O + ATP + PAS_chr2-1_0692_translocate_1 -> H+ + Phosphate + ADP + PAS_chr2-1_0692_translocate_2  (cytoplasm)

12004. PAS_chr2-1_0692_Post_translation_PSTA_sec_SEC61SEC63C_complex
   PAS_chr2-1_0692_translocate_2 -> PAS_chr2-1_0692_translocate_3  (cytoplasm)

12005. PAS_chr2-1_0692_ERNG_NG_OSTC_complex ER N-glycosylation (PAS_chr2-1_0692_ERNG_NG_sec_OSTC_complex)
   (Glc)3(GlcNAc)2(Man)9(PP-Dol)1 + PAS_chr2-1_0692 -> Dolichyl phosphate + PAS_chr2-1_0692_G3M9  (endoplasmic reticulum)

12006. PAS_chr2-1_0692_ERNG_FLI_NG_Cwh41p_complex ER Glycan trimming I (PAS_chr2-1_0692_ERNG_FLI_NG_sec_Cwh41p_complex)
   H2O + PAS_chr2-1_0692_G3M9 -> D-Glucose + PAS_chr2-1_0692_G2M9  (endoplasmic reticulum)

12007. PAS_chr2-1_0692_ERNG_FLII_NG_Rot2p_complex ER Glycan trimming II (PAS_chr2-1_0692_ERNG_FLII_NG_sec_Rot2p_complex)
   H2O + PAS_chr2-1_0692_G2M9 -> D-Glucose + PAS_chr2-1_0692_G1M9  (endoplasmic reticulum)

12008. PAS_chr2-1_0692_ERNG_FLIII_NG_Rot2p_complex ER Glycan trimming III (PAS_chr2-1_0692_ERNG_FLIII_NG_sec_Rot2p_complex)
   H2O + PAS_chr2-1_0692_G1M9 -> D-Glucose + PAS_chr2-1_0692_M9  (endoplasmic reticulum)

12009. PAS_chr2-1_0692_ERNG_FLIV_NG_Mns1p_complex ER demanosylation I (PAS_chr2-1_0692_ERNG_FLIV_NG_sec_Mns1p_complex)
   H2O + PAS_chr2-1_0692_M9 -> D-Mannose + PAS_chr2-1_0692_M8  (endoplasmic reticulum)

12010. PAS_chr2-1_0692_M8_COPII_TransM_ERGL1B_sec_Sec12p_Sar1p_Sec23p_Sec24p_Bet1p_Bos1p_complex Pre budding complex forming for soluble proteins (PAS_chr2-1_0692_COPII_TransM_ERGL1B_sec_Sec12p_Sar1p_Sec23p_Sec24p_Bet1p_Bos1p_complex)
   H2O + GTP + PAS_chr2-1_0692_M8 -> Phosphate + H+ + GDP + PAS_chr2-1_0692_M8_COP_coated  (endoplasmic reticulum)

12011. PAS_chr2-1_0692_M8_COPII_TransM_ERGL1B_sec_Sec12p_Sar1p_Shl23p_Lst1p_Bet1p_Bos1p_complex Pre budding complex forming for soluble proteins (PAS_chr2-1_0692_COPII_TransM_ERGL1B_sec_Sec12p_Sar1p_Shl23p_Lst1p_Bet1p_Bos1p_complex)
   H2O + GTP + PAS_chr2-1_0692_M8 -> Phosphate + H+ + GDP + PAS_chr2-1_0692_M8_COP_coated  (endoplasmic reticulum)

12012. PAS chr2-1 0692 M9 ERAD misfold sec Kar2p complex (PAS_chr2-1_0692_misfold_ERAD_sec_Kar2p_complex)
   8 ATP + 8 H2O + PAS_chr2-1_0692_M9 -> 8 ADP + 8 Phosphate + 8 H+ + PAS_chr2-1_0692_M9_misf  (endoplasmic reticulum)

12013. PAS chr2-1 0692 M9 ERAD2B (PAS_chr2-1_0692_ERAD2B)
   PAS_chr2-1_0692_M9_misf -> PAS_chr2-1_0692_M9_misf_G1  (endoplasmic reticulum)

12014. PAS_chr2-1_0692_M9_ER demanosylation_s_ERAD3A_sec_Mns1p_complex (PAS_chr2-1_0692_ERAD3A_sec_Mns1p_complex)
   H2O + PAS_chr2-1_0692_M9_misf_G1 -> D-Mannose + PAS_chr2-1_0692_M9_misf_G2  (endoplasmic reticulum)

12015. PAS_chr2-1_0692_M9_ERNG_FL_NG_Htm1p_Pdi1P complex ER demanosylation (PAS_chr2-1_0692_ERAD4A_sec_Mnl1p_Pdi1p_complex)
   H2O + PAS_chr2-1_0692_M9_misf_G2 -> D-Mannose + PAS_chr2-1_0692_M9_misf_G3  (endoplasmic reticulum)

12016. PAS chr2-1 0692 M9 GPImisfoldII (PAS_chr2-1_0692_ERAD5B)
   PAS_chr2-1_0692_M9_misf_G3 -> PAS_chr2-1_0692_M9_misf_G4  (endoplasmic reticulum)

12017. PAS chr2-1 0692 M9 sec Ubc6p Ubc7p Hrd1p Hrd3p Der1p complex (PAS_chr2-1_0692_ERADM_sec_Ubc6p_Ubc7p_Hrd1p_Hrd3p_Der1p_complex)
   PAS_chr2-1_0692_M9_misf_G4 -> PAS_chr2-1_0692_M9_misf_G5  (endoplasmic reticulum)

12018. PAS chr2-1 0692 M9 ERADM2 sec Ubc6p Ubc7p Doa10p complex (PAS_chr2-1_0692_ERADM2_sec_Ubc6p_Ubc7p_Doa10p_complex)
   PAS_chr2-1_0692_M9_misf_G4 -> PAS_chr2-1_0692_M9_misf_G5  (endoplasmic reticulum)

12019. PAS chr2-1 0692 M9 cycle accumulation (PAS_chr2-1_0692_cycle_accumulation)
   PAS_chr2-1_0692_M9_misf -> PAS_chr2-1_0692_M9_misf2  (endoplasmic reticulum)

12020. PAS chr2-1 0692 M9 cycle accumulation sec acc kar2p complex (PAS_chr2-1_0692_cycle_accumulation_sec_acc_Kar2p_complex)
   80 ATP + 80 H2O + PAS_chr2-1_0692_M9_misf2 -> 80 ADP + 80 Phosphate + 80 H+ + PAS_chr2-1_0692_M9_misfolding_acc  (endoplasmic reticulum)

12021. PAS_chr2-1_0695_Post_translation_PSTA_sec_RAC_complex
   PAS_chr2-1_0695_peptide -> PAS_chr2-1_0695_translocate_1  (cytoplasm)

12022. PAS_chr2-1_0695_Post_translation_PSTA_sec_Ssa1_Ydj1_Snl1_complex
   H2O + ATP + PAS_chr2-1_0695_translocate_1 -> H+ + Phosphate + ADP + PAS_chr2-1_0695_translocate_2  (cytoplasm)

12023. PAS_chr2-1_0695_Post_translation_PSTA_sec_SEC61SEC63C_complex
   PAS_chr2-1_0695_translocate_2 -> PAS_chr2-1_0695_translocate_3  (cytoplasm)

12024. PAS_chr2-1_0695_ERNG_NG_OSTC_complex ER N-glycosylation (PAS_chr2-1_0695_ERNG_NG_sec_OSTC_complex)
   2 (Glc)3(GlcNAc)2(Man)9(PP-Dol)1 + PAS_chr2-1_0695 -> 2 Dolichyl phosphate + PAS_chr2-1_0695_G3M9  (endoplasmic reticulum)

12025. PAS_chr2-1_0695_ERNG_FLI_NG_Cwh41p_complex ER Glycan trimming I (PAS_chr2-1_0695_ERNG_FLI_NG_sec_Cwh41p_complex)
   2 H2O + PAS_chr2-1_0695_G3M9 -> 2 D-Glucose + PAS_chr2-1_0695_G2M9  (endoplasmic reticulum)

12026. PAS_chr2-1_0695_ERNG_FLII_NG_Rot2p_complex ER Glycan trimming II (PAS_chr2-1_0695_ERNG_FLII_NG_sec_Rot2p_complex)
   2 H2O + PAS_chr2-1_0695_G2M9 -> 2 D-Glucose + PAS_chr2-1_0695_G1M9  (endoplasmic reticulum)

12027. PAS_chr2-1_0695_ERNG_FLIII_NG_Rot2p_complex ER Glycan trimming III (PAS_chr2-1_0695_ERNG_FLIII_NG_sec_Rot2p_complex)
   2 H2O + PAS_chr2-1_0695_G1M9 -> 2 D-Glucose + PAS_chr2-1_0695_M9  (endoplasmic reticulum)

12028. PAS_chr2-1_0695_ERNG_FLIV_NG_Mns1p_complex ER demanosylation I (PAS_chr2-1_0695_ERNG_FLIV_NG_sec_Mns1p_complex)
   2 H2O + PAS_chr2-1_0695_M9 -> 2 D-Mannose + PAS_chr2-1_0695_M8  (endoplasmic reticulum)

12029. PAS_chr2-1_0695_M8_COPII_TransM_ERGL1B_sec_Sec12p_Sar1p_Sec23p_Sec24p_Bet1p_Bos1p_complex Pre budding complex forming for soluble proteins (PAS_chr2-1_0695_COPII_TransM_ERGL1B_sec_Sec12p_Sar1p_Sec23p_Sec24p_Bet1p_Bos1p_complex)
   H2O + GTP + PAS_chr2-1_0695_M8 -> Phosphate + H+ + GDP + PAS_chr2-1_0695_M8_COP_coated  (endoplasmic reticulum)

12030. PAS_chr2-1_0695_M8_COPII_TransM_ERGL1B_sec_Sec12p_Sar1p_Shl23p_Lst1p_Bet1p_Bos1p_complex Pre budding complex forming for soluble proteins (PAS_chr2-1_0695_COPII_TransM_ERGL1B_sec_Sec12p_Sar1p_Shl23p_Lst1p_Bet1p_Bos1p_complex)
   H2O + GTP + PAS_chr2-1_0695_M8 -> Phosphate + H+ + GDP + PAS_chr2-1_0695_M8_COP_coated  (endoplasmic reticulum)

12031. PAS chr2-1 0695 M9 ERAD misfold sec Kar2p complex (PAS_chr2-1_0695_misfold_ERAD_sec_Kar2p_complex)
   6 ATP + 6 H2O + PAS_chr2-1_0695_M9 -> 6 ADP + 6 Phosphate + 6 H+ + PAS_chr2-1_0695_M9_misf  (endoplasmic reticulum)

12032. PAS chr2-1 0695 M9 ERAD2B (PAS_chr2-1_0695_ERAD2B)
   PAS_chr2-1_0695_M9_misf -> PAS_chr2-1_0695_M9_misf_G1  (endoplasmic reticulum)

12033. PAS_chr2-1_0695_M9_ER demanosylation_s_ERAD3A_sec_Mns1p_complex (PAS_chr2-1_0695_ERAD3A_sec_Mns1p_complex)
   2 H2O + PAS_chr2-1_0695_M9_misf_G1 -> 2 D-Mannose + PAS_chr2-1_0695_M9_misf_G2  (endoplasmic reticulum)

12034. PAS_chr2-1_0695_M9_ERNG_FL_NG_Htm1p_Pdi1P complex ER demanosylation (PAS_chr2-1_0695_ERAD4A_sec_Mnl1p_Pdi1p_complex)
   2 H2O + PAS_chr2-1_0695_M9_misf_G2 -> 2 D-Mannose + PAS_chr2-1_0695_M9_misf_G3  (endoplasmic reticulum)

12035. PAS chr2-1 0695 M9 GPImisfoldII (PAS_chr2-1_0695_ERAD5B)
   PAS_chr2-1_0695_M9_misf_G3 -> PAS_chr2-1_0695_M9_misf_G4  (endoplasmic reticulum)

12036. PAS chr2-1 0695 M9 sec Ubc6p Ubc7p Hrd1p Hrd3p Der1p complex (PAS_chr2-1_0695_ERADM_sec_Ubc6p_Ubc7p_Hrd1p_Hrd3p_Der1p_complex)
   PAS_chr2-1_0695_M9_misf_G4 -> PAS_chr2-1_0695_M9_misf_G5  (endoplasmic reticulum)

12037. PAS chr2-1 0695 M9 ERADM2 sec Ubc6p Ubc7p Doa10p complex (PAS_chr2-1_0695_ERADM2_sec_Ubc6p_Ubc7p_Doa10p_complex)
   PAS_chr2-1_0695_M9_misf_G4 -> PAS_chr2-1_0695_M9_misf_G5  (endoplasmic reticulum)

12038. PAS chr2-1 0695 M9 cycle accumulation (PAS_chr2-1_0695_cycle_accumulation)
   PAS_chr2-1_0695_M9_misf -> PAS_chr2-1_0695_M9_misf2  (endoplasmic reticulum)

12039. PAS chr2-1 0695 M9 cycle accumulation sec acc kar2p complex (PAS_chr2-1_0695_cycle_accumulation_sec_acc_Kar2p_complex)
   60 ATP + 60 H2O + PAS_chr2-1_0695_M9_misf2 -> 60 ADP + 60 Phosphate + 60 H+ + PAS_chr2-1_0695_M9_misfolding_acc  (endoplasmic reticulum)

12040. PAS_chr2-1_0710 folding into c (PAS_chr2-1_0710_folding_c)
   PAS_chr2-1_0710_peptide -> PAS_chr2-1_0710_folding  (cytoplasm)

12041. PAS_chr2-1_0710 Misfolding (PAS_chr2-1_0710_misfold_c)
   PAS_chr2-1_0710_folding -> PAS_chr2-1_0710_misfolding  (cytoplasm)

12042. PAS_chr2-1_0710 Misfolding (PAS_chr2-1_0710_degradation_misfolding_c)
   PAS_chr2-1_0710_misfolding -> PAS_chr2-1_0710_subunit  (cytoplasm)

12043. r_PAS_chr2-1_0710_subunit_degradation
   991 H2O + 991 ATP + PAS_chr2-1_0710_subunit -> 991 H+ + 991 Phosphate + 22 L-Glutamine + 57 L-Glutamate + 991 ADP + 16 L-Methionine + 62 L-Serine + 57 L-Alanine + 49 L-Aspartate + 51 Glycine + 33 L-Asparagine + 39 L-Arginine + L-Tryptophan + 26 L-Phenylalanine + 46 L-Lysine + 15 L-Tyrosine + 43 L-Threonine + 5 L-Cysteine + 88 L-Leucine + 11 L-Histidine + 47 L-Valine + 42 L-Proline + 54 L-Isoleucine  (cytoplasm)

12044. PAS_chr2-1_0727_Post_translation_PSTA_sec_RAC_complex
   PAS_chr2-1_0727_peptide -> PAS_chr2-1_0727_translocate_1  (cytoplasm)

12045. PAS_chr2-1_0727_Post_translation_PSTA_sec_Ssa1_Ydj1_Snl1_complex
   H2O + ATP + PAS_chr2-1_0727_translocate_1 -> H+ + Phosphate + ADP + PAS_chr2-1_0727_translocate_2  (cytoplasm)

12046. PAS_chr2-1_0727_Post_translation_PSTA_sec_SEC61SEC63C_complex
   PAS_chr2-1_0727_translocate_2 -> PAS_chr2-1_0727_translocate_3  (cytoplasm)

12047. PAS_chr2-1_0727_ERNG_NG_OSTC_complex ER N-glycosylation (PAS_chr2-1_0727_ERNG_NG_sec_OSTC_complex)
   3 (Glc)3(GlcNAc)2(Man)9(PP-Dol)1 + PAS_chr2-1_0727 -> 3 Dolichyl phosphate + PAS_chr2-1_0727_G3M9  (endoplasmic reticulum)

12048. PAS_chr2-1_0727_ERNG_FLI_NG_Cwh41p_complex ER Glycan trimming I (PAS_chr2-1_0727_ERNG_FLI_NG_sec_Cwh41p_complex)
   3 H2O + PAS_chr2-1_0727_G3M9 -> 3 D-Glucose + PAS_chr2-1_0727_G2M9  (endoplasmic reticulum)

12049. PAS_chr2-1_0727_ERNG_FLII_NG_Rot2p_complex ER Glycan trimming II (PAS_chr2-1_0727_ERNG_FLII_NG_sec_Rot2p_complex)
   3 H2O + PAS_chr2-1_0727_G2M9 -> 3 D-Glucose + PAS_chr2-1_0727_G1M9  (endoplasmic reticulum)

12050. PAS_chr2-1_0727_ERNG_FLIII_NG_Rot2p_complex ER Glycan trimming III (PAS_chr2-1_0727_ERNG_FLIII_NG_sec_Rot2p_complex)
   3 H2O + PAS_chr2-1_0727_G1M9 -> 3 D-Glucose + PAS_chr2-1_0727_M9  (endoplasmic reticulum)

12051. PAS_chr2-1_0727_ERNG_FLIV_NG_Mns1p_complex ER demanosylation I (PAS_chr2-1_0727_ERNG_FLIV_NG_sec_Mns1p_complex)
   3 H2O + PAS_chr2-1_0727_M9 -> 3 D-Mannose + PAS_chr2-1_0727_M8  (endoplasmic reticulum)

12052. PAS_chr2-1_0727_M8_COPII_TransM_ERGL1B_sec_Sec12p_Sar1p_Sec23p_Sec24p_Bet1p_Bos1p_complex Pre budding complex forming for soluble proteins (PAS_chr2-1_0727_COPII_TransM_ERGL1B_sec_Sec12p_Sar1p_Sec23p_Sec24p_Bet1p_Bos1p_complex)
   H2O + GTP + PAS_chr2-1_0727_M8 -> Phosphate + H+ + GDP + PAS_chr2-1_0727_M8_COP_coated  (endoplasmic reticulum)

12053. PAS_chr2-1_0727_M8_COPII_TransM_ERGL1B_sec_Sec12p_Sar1p_Shl23p_Lst1p_Bet1p_Bos1p_complex Pre budding complex forming for soluble proteins (PAS_chr2-1_0727_COPII_TransM_ERGL1B_sec_Sec12p_Sar1p_Shl23p_Lst1p_Bet1p_Bos1p_complex)
   H2O + GTP + PAS_chr2-1_0727_M8 -> Phosphate + H+ + GDP + PAS_chr2-1_0727_M8_COP_coated  (endoplasmic reticulum)

12054. PAS chr2-1 0727 M9 ERAD misfold sec Kar2p complex (PAS_chr2-1_0727_misfold_ERAD_sec_Kar2p_complex)
   12 ATP + 12 H2O + PAS_chr2-1_0727_M9 -> 12 ADP + 12 Phosphate + 12 H+ + PAS_chr2-1_0727_M9_misf  (endoplasmic reticulum)

12055. PAS chr2-1 0727 M9 ERAD2B (PAS_chr2-1_0727_ERAD2B)
   PAS_chr2-1_0727_M9_misf -> PAS_chr2-1_0727_M9_misf_G1  (endoplasmic reticulum)

12056. PAS_chr2-1_0727_M9_ER demanosylation_s_ERAD3A_sec_Mns1p_complex (PAS_chr2-1_0727_ERAD3A_sec_Mns1p_complex)
   3 H2O + PAS_chr2-1_0727_M9_misf_G1 -> 3 D-Mannose + PAS_chr2-1_0727_M9_misf_G2  (endoplasmic reticulum)

12057. PAS_chr2-1_0727_M9_ERNG_FL_NG_Htm1p_Pdi1P complex ER demanosylation (PAS_chr2-1_0727_ERAD4A_sec_Mnl1p_Pdi1p_complex)
   3 H2O + PAS_chr2-1_0727_M9_misf_G2 -> 3 D-Mannose + PAS_chr2-1_0727_M9_misf_G3  (endoplasmic reticulum)

12058. PAS chr2-1 0727 M9 GPImisfoldII (PAS_chr2-1_0727_ERAD5B)
   PAS_chr2-1_0727_M9_misf_G3 -> PAS_chr2-1_0727_M9_misf_G4  (endoplasmic reticulum)

12059. PAS chr2-1 0727 M9 sec Ubc6p Ubc7p Hrd1p Hrd3p Der1p complex (PAS_chr2-1_0727_ERADM_sec_Ubc6p_Ubc7p_Hrd1p_Hrd3p_Der1p_complex)
   PAS_chr2-1_0727_M9_misf_G4 -> PAS_chr2-1_0727_M9_misf_G5  (endoplasmic reticulum)

12060. PAS chr2-1 0727 M9 ERADM2 sec Ubc6p Ubc7p Doa10p complex (PAS_chr2-1_0727_ERADM2_sec_Ubc6p_Ubc7p_Doa10p_complex)
   PAS_chr2-1_0727_M9_misf_G4 -> PAS_chr2-1_0727_M9_misf_G5  (endoplasmic reticulum)

12061. PAS chr2-1 0727 M9 cycle accumulation (PAS_chr2-1_0727_cycle_accumulation)
   PAS_chr2-1_0727_M9_misf -> PAS_chr2-1_0727_M9_misf2  (endoplasmic reticulum)

12062. PAS chr2-1 0727 M9 cycle accumulation sec acc kar2p complex (PAS_chr2-1_0727_cycle_accumulation_sec_acc_Kar2p_complex)
   120 ATP + 120 H2O + PAS_chr2-1_0727_M9_misf2 -> 120 ADP + 120 Phosphate + 120 H+ + PAS_chr2-1_0727_M9_misfolding_acc  (endoplasmic reticulum)

12063. PAS_chr2-1_0736 folding into c (PAS_chr2-1_0736_folding_c)
   PAS_chr2-1_0736_peptide -> PAS_chr2-1_0736_folding  (cytoplasm)

12064. PAS_chr2-1_0736 Misfolding (PAS_chr2-1_0736_misfold_c)
   PAS_chr2-1_0736_folding -> PAS_chr2-1_0736_misfolding  (cytoplasm)

12065. PAS_chr2-1_0736 Misfolding (PAS_chr2-1_0736_degradation_misfolding_c)
   PAS_chr2-1_0736_misfolding -> PAS_chr2-1_0736_subunit  (cytoplasm)

12066. r_PAS_chr2-1_0736_subunit_degradation
   451 H2O + 451 ATP + PAS_chr2-1_0736_subunit -> 451 H+ + 451 Phosphate + 11 L-Glutamine + 30 L-Glutamate + 451 ADP + 8 L-Methionine + 21 L-Serine + 21 L-Alanine + 25 L-Aspartate + 22 Glycine + 17 L-Asparagine + 27 L-Arginine + 2 L-Tryptophan + 8 L-Phenylalanine + 21 L-Lysine + 8 L-Tyrosine + 17 L-Threonine + 6 L-Cysteine + 32 L-Leucine + 9 L-Histidine + 15 L-Valine + 18 L-Proline + 30 L-Isoleucine  (cytoplasm)

12067. PAS_chr2-1_0739_Post_translation_PSTA_sec_RAC_complex
   PAS_chr2-1_0739_peptide -> PAS_chr2-1_0739_translocate_1  (cytoplasm)

12068. PAS_chr2-1_0739_Post_translation_PSTA_sec_Ssa1_Ydj1_Snl1_complex
   H2O + ATP + PAS_chr2-1_0739_translocate_1 -> H+ + Phosphate + ADP + PAS_chr2-1_0739_translocate_2  (cytoplasm)

12069. PAS_chr2-1_0739_Post_translation_PSTA_sec_SEC61SEC63C_complex
   PAS_chr2-1_0739_translocate_2 -> PAS_chr2-1_0739_translocate_3  (cytoplasm)

12070. PAS_chr2-1_0739_ERNG_NG_OSTC_complex ER N-glycosylation (PAS_chr2-1_0739_ERNG_NG_sec_OSTC_complex)
   4 (Glc)3(GlcNAc)2(Man)9(PP-Dol)1 + PAS_chr2-1_0739 -> 4 Dolichyl phosphate + PAS_chr2-1_0739_G3M9  (endoplasmic reticulum)

12071. PAS_chr2-1_0739_ERNG_FLI_NG_Cwh41p_complex ER Glycan trimming I (PAS_chr2-1_0739_ERNG_FLI_NG_sec_Cwh41p_complex)
   4 H2O + PAS_chr2-1_0739_G3M9 -> 4 D-Glucose + PAS_chr2-1_0739_G2M9  (endoplasmic reticulum)

12072. PAS_chr2-1_0739_ERNG_FLII_NG_Rot2p_complex ER Glycan trimming II (PAS_chr2-1_0739_ERNG_FLII_NG_sec_Rot2p_complex)
   4 H2O + PAS_chr2-1_0739_G2M9 -> 4 D-Glucose + PAS_chr2-1_0739_G1M9  (endoplasmic reticulum)

12073. PAS_chr2-1_0739_ERNG_FLIII_NG_Rot2p_complex ER Glycan trimming III (PAS_chr2-1_0739_ERNG_FLIII_NG_sec_Rot2p_complex)
   4 H2O + PAS_chr2-1_0739_G1M9 -> 4 D-Glucose + PAS_chr2-1_0739_M9  (endoplasmic reticulum)

12074. PAS_chr2-1_0739_ERNG_FLIV_NG_Mns1p_complex ER demanosylation I (PAS_chr2-1_0739_ERNG_FLIV_NG_sec_Mns1p_complex)
   4 H2O + PAS_chr2-1_0739_M9 -> 4 D-Mannose + PAS_chr2-1_0739_M8  (endoplasmic reticulum)

12075. PAS_chr2-1_0739_M8_s_COPII_normal_ERGL1A_sec_Sec12p_Sar1p_Sec23p_Sec24p_Erv29p_Bet1p_Bos1p_complex Pre budding complex forming for soluble proteins (PAS_chr2-1_0739_COPII_normal_ERGL1A_sec_Sec12p_Sar1p_Sec23p_Sec24p_Erv29p_Bet1p_Bos1p_complex)
   H2O + GTP + PAS_chr2-1_0739_M8 -> Phosphate + H+ + GDP + PAS_chr2-1_0739_M8_COP_coated  (endoplasmic reticulum)

12076. PAS_chr2-1_0739_M8_s_COPII_normal_ERGL1A_sec_Sec12p_Sar1p_Shl23p_Lst1p_Erv29p_Bet1p_Bos1p_complex Pre budding complex forming for soluble proteins (PAS_chr2-1_0739_COPII_normal_ERGL1A_sec_Sec12p_Sar1p_Shl23p_Lst1p_Erv29p_Bet1p_Bos1p_complex)
   H2O + GTP + PAS_chr2-1_0739_M8 -> Phosphate + H+ + GDP + PAS_chr2-1_0739_M8_COP_coated  (endoplasmic reticulum)

12077. PAS chr2-1 0739 M9 ERAD misfold sec Kar2p complex (PAS_chr2-1_0739_misfold_ERAD_sec_Kar2p_complex)
   26 ATP + 26 H2O + PAS_chr2-1_0739_M9 -> 26 ADP + 26 Phosphate + 26 H+ + PAS_chr2-1_0739_M9_misf  (endoplasmic reticulum)

12078. PAS chr2-1 0739 M9 ERAD2B (PAS_chr2-1_0739_ERAD2B)
   PAS_chr2-1_0739_M9_misf -> PAS_chr2-1_0739_M9_misf_G1  (endoplasmic reticulum)

12079. PAS_chr2-1_0739_M9_ER demanosylation_s_ERAD3A_sec_Mns1p_complex (PAS_chr2-1_0739_ERAD3A_sec_Mns1p_complex)
   4 H2O + PAS_chr2-1_0739_M9_misf_G1 -> 4 D-Mannose + PAS_chr2-1_0739_M9_misf_G2  (endoplasmic reticulum)

12080. PAS_chr2-1_0739_M9_ERNG_FL_NG_Htm1p_Pdi1P complex ER demanosylation (PAS_chr2-1_0739_ERAD4A_sec_Mnl1p_Pdi1p_complex)
   4 H2O + PAS_chr2-1_0739_M9_misf_G2 -> 4 D-Mannose + PAS_chr2-1_0739_M9_misf_G3  (endoplasmic reticulum)

12081. PAS chr2-1 0739 M9 GPImisfoldII (PAS_chr2-1_0739_ERAD5B)
   PAS_chr2-1_0739_M9_misf_G3 -> PAS_chr2-1_0739_M9_misf_G4  (endoplasmic reticulum)

12082. PAS_chr2-1_0739_M9_Survaliancecplx formation of misfoled protein_Yos9p_Hrd3p_Hrd1p_Usa1p_Der1p (PAS_chr2-1_0739_ERADL_sec_Ubc6p_Ubc7p_Yos9p_Hrd1p_Hrd3p_Der1p_Usa1p_complex)
   PAS_chr2-1_0739_M9_misf_G4 -> PAS_chr2-1_0739_M9_misf_G5  (endoplasmic reticulum)

12083. PAS chr2-1 0739 M9 cycle accumulation (PAS_chr2-1_0739_cycle_accumulation)
   PAS_chr2-1_0739_M9_misf -> PAS_chr2-1_0739_M9_misf2  (endoplasmic reticulum)

12084. PAS chr2-1 0739 M9 cycle accumulation sec acc kar2p complex (PAS_chr2-1_0739_cycle_accumulation_sec_acc_Kar2p_complex)
   260 ATP + 260 H2O + PAS_chr2-1_0739_M9_misf2 -> 260 ADP + 260 Phosphate + 260 H+ + PAS_chr2-1_0739_M9_misfolding_acc  (endoplasmic reticulum)

12085. PAS_chr2-1_0749 folding into c (PAS_chr2-1_0749_folding_c)
   PAS_chr2-1_0749_peptide -> PAS_chr2-1_0749_folding  (cytoplasm)

12086. PAS_chr2-1_0749 Misfolding (PAS_chr2-1_0749_misfold_c)
   PAS_chr2-1_0749_folding -> PAS_chr2-1_0749_misfolding  (cytoplasm)

12087. PAS_chr2-1_0749 Misfolding (PAS_chr2-1_0749_degradation_misfolding_c)
   PAS_chr2-1_0749_misfolding -> PAS_chr2-1_0749_subunit  (cytoplasm)

12088. r_PAS_chr2-1_0749_subunit_degradation
   438 H2O + 438 ATP + PAS_chr2-1_0749_subunit -> 438 H+ + 438 Phosphate + 14 L-Glutamine + 20 L-Glutamate + 438 ADP + 4 L-Methionine + 16 L-Serine + 21 L-Alanine + 28 L-Aspartate + 28 Glycine + 12 L-Asparagine + 18 L-Arginine + 7 L-Tryptophan + 18 L-Phenylalanine + 22 L-Lysine + 7 L-Tyrosine + 23 L-Threonine + 2 L-Cysteine + 16 L-Leucine + 14 L-Histidine + 32 L-Valine + 13 L-Proline + 23 L-Isoleucine  (cytoplasm)

12089. PAS_chr2-1_0751_Post_translation_PSTA_sec_RAC_complex
   PAS_chr2-1_0751_peptide -> PAS_chr2-1_0751_translocate_1  (cytoplasm)

12090. PAS_chr2-1_0751_Post_translation_PSTA_sec_Ssa1_Ydj1_Snl1_complex
   H2O + ATP + PAS_chr2-1_0751_translocate_1 -> H+ + Phosphate + ADP + PAS_chr2-1_0751_translocate_2  (cytoplasm)

12091. PAS_chr2-1_0751_Post_translation_PSTA_sec_SEC61SEC63C_complex
   PAS_chr2-1_0751_translocate_2 -> PAS_chr2-1_0751_translocate_3  (cytoplasm)

12092. PAS_chr2-1_0751_ERNG_NG_OSTC_complex ER N-glycosylation (PAS_chr2-1_0751_ERNG_NG_sec_OSTC_complex)
   (Glc)3(GlcNAc)2(Man)9(PP-Dol)1 + PAS_chr2-1_0751 -> Dolichyl phosphate + PAS_chr2-1_0751_G3M9  (endoplasmic reticulum)

12093. PAS_chr2-1_0751_ERNG_FLI_NG_Cwh41p_complex ER Glycan trimming I (PAS_chr2-1_0751_ERNG_FLI_NG_sec_Cwh41p_complex)
   H2O + PAS_chr2-1_0751_G3M9 -> D-Glucose + PAS_chr2-1_0751_G2M9  (endoplasmic reticulum)

12094. PAS_chr2-1_0751_ERNG_FLII_NG_Rot2p_complex ER Glycan trimming II (PAS_chr2-1_0751_ERNG_FLII_NG_sec_Rot2p_complex)
   H2O + PAS_chr2-1_0751_G2M9 -> D-Glucose + PAS_chr2-1_0751_G1M9  (endoplasmic reticulum)

12095. PAS_chr2-1_0751_ERNG_FLIII_NG_Rot2p_complex ER Glycan trimming III (PAS_chr2-1_0751_ERNG_FLIII_NG_sec_Rot2p_complex)
   H2O + PAS_chr2-1_0751_G1M9 -> D-Glucose + PAS_chr2-1_0751_M9  (endoplasmic reticulum)

12096. PAS_chr2-1_0751_ERNG_FLIV_NG_Mns1p_complex ER demanosylation I (PAS_chr2-1_0751_ERNG_FLIV_NG_sec_Mns1p_complex)
   H2O + PAS_chr2-1_0751_M9 -> D-Mannose + PAS_chr2-1_0751_M8  (endoplasmic reticulum)

12097. PAS_chr2-1_0751_M8_COPII_TransM_ERGL1B_sec_Sec12p_Sar1p_Sec23p_Sec24p_Bet1p_Bos1p_complex Pre budding complex forming for soluble proteins (PAS_chr2-1_0751_COPII_TransM_ERGL1B_sec_Sec12p_Sar1p_Sec23p_Sec24p_Bet1p_Bos1p_complex)
   H2O + GTP + PAS_chr2-1_0751_M8 -> Phosphate + H+ + GDP + PAS_chr2-1_0751_M8_COP_coated  (endoplasmic reticulum)

12098. PAS_chr2-1_0751_M8_COPII_TransM_ERGL1B_sec_Sec12p_Sar1p_Shl23p_Lst1p_Bet1p_Bos1p_complex Pre budding complex forming for soluble proteins (PAS_chr2-1_0751_COPII_TransM_ERGL1B_sec_Sec12p_Sar1p_Shl23p_Lst1p_Bet1p_Bos1p_complex)
   H2O + GTP + PAS_chr2-1_0751_M8 -> Phosphate + H+ + GDP + PAS_chr2-1_0751_M8_COP_coated  (endoplasmic reticulum)

12099. PAS chr2-1 0751 M9 ERAD misfold sec Kar2p complex (PAS_chr2-1_0751_misfold_ERAD_sec_Kar2p_complex)
   2 ATP + 2 H2O + PAS_chr2-1_0751_M9 -> 2 ADP + 2 Phosphate + 2 H+ + PAS_chr2-1_0751_M9_misf  (endoplasmic reticulum)

12100. PAS chr2-1 0751 M9 ERAD2B (PAS_chr2-1_0751_ERAD2B)
   PAS_chr2-1_0751_M9_misf -> PAS_chr2-1_0751_M9_misf_G1  (endoplasmic reticulum)

12101. PAS_chr2-1_0751_M9_ER demanosylation_s_ERAD3A_sec_Mns1p_complex (PAS_chr2-1_0751_ERAD3A_sec_Mns1p_complex)
   H2O + PAS_chr2-1_0751_M9_misf_G1 -> D-Mannose + PAS_chr2-1_0751_M9_misf_G2  (endoplasmic reticulum)

12102. PAS_chr2-1_0751_M9_ERNG_FL_NG_Htm1p_Pdi1P complex ER demanosylation (PAS_chr2-1_0751_ERAD4A_sec_Mnl1p_Pdi1p_complex)
   H2O + PAS_chr2-1_0751_M9_misf_G2 -> D-Mannose + PAS_chr2-1_0751_M9_misf_G3  (endoplasmic reticulum)

12103. PAS chr2-1 0751 M9 GPImisfoldII (PAS_chr2-1_0751_ERAD5B)
   PAS_chr2-1_0751_M9_misf_G3 -> PAS_chr2-1_0751_M9_misf_G4  (endoplasmic reticulum)

12104. PAS_chr2-1_0751_M9_Survaliancecplx formation of misfoled protein_Yos9p_Hrd3p_Hrd1p_Usa1p_Der1p (PAS_chr2-1_0751_ERADL_sec_Ubc6p_Ubc7p_Yos9p_Hrd1p_Hrd3p_Der1p_Usa1p_complex)
   PAS_chr2-1_0751_M9_misf_G4 -> PAS_chr2-1_0751_M9_misf_G5  (endoplasmic reticulum)

12105. PAS chr2-1 0751 M9 cycle accumulation (PAS_chr2-1_0751_cycle_accumulation)
   PAS_chr2-1_0751_M9_misf -> PAS_chr2-1_0751_M9_misf2  (endoplasmic reticulum)

12106. PAS chr2-1 0751 M9 cycle accumulation sec acc kar2p complex (PAS_chr2-1_0751_cycle_accumulation_sec_acc_Kar2p_complex)
   20 ATP + 20 H2O + PAS_chr2-1_0751_M9_misf2 -> 20 ADP + 20 Phosphate + 20 H+ + PAS_chr2-1_0751_M9_misfolding_acc  (endoplasmic reticulum)

12107. PAS_chr2-1_0752 folding into c (PAS_chr2-1_0752_folding_c)
   PAS_chr2-1_0752_peptide -> PAS_chr2-1_0752_folding  (cytoplasm)

12108. PAS_chr2-1_0752 Misfolding (PAS_chr2-1_0752_misfold_c)
   PAS_chr2-1_0752_folding -> PAS_chr2-1_0752_misfolding  (cytoplasm)

12109. PAS_chr2-1_0752 Misfolding (PAS_chr2-1_0752_degradation_misfolding_c)
   PAS_chr2-1_0752_misfolding -> PAS_chr2-1_0752_subunit  (cytoplasm)

12110. r_PAS_chr2-1_0752_subunit_degradation
   765 H2O + 765 ATP + PAS_chr2-1_0752_subunit -> 765 H+ + 765 Phosphate + 17 L-Glutamine + 48 L-Glutamate + 765 ADP + 9 L-Methionine + 63 L-Serine + 33 L-Alanine + 29 L-Aspartate + 36 Glycine + 30 L-Asparagine + 32 L-Arginine + 5 L-Tryptophan + 27 L-Phenylalanine + 35 L-Lysine + 27 L-Tyrosine + 22 L-Threonine + 10 L-Cysteine + 62 L-Leucine + 13 L-Histidine + 32 L-Valine + 22 L-Proline + 38 L-Isoleucine  (cytoplasm)

12111. PAS_chr2-1_0753 signal peptide recognition (PAS_chr2-1_0753_co_translation_TC_sec_SRPC_complex)
   PAS_chr2-1_0753_peptide -> PAS_chr2-1_0753_translocate_1  (cytoplasm)

12112. PAS_chr2-1_0753 signal peptide recognition (PAS_chr2-1_0753_co_translation_TC_sec_SRC_complex)
   PAS_chr2-1_0753_translocate_1 -> PAS_chr2-1_0753_translocate_2  (cytoplasm)

12113. Biding of PAS_chr2-1_0753-SRPC-SRC to the translocator SEC61C SRCPC and SRC dissociation (PAS_chr2-1_0753_co_translation_TC_sec_SEC61C_complex)
   2 H2O + 2 GTP + PAS_chr2-1_0753_translocate_2 -> H+ + 2 Phosphate + 2 GDP + PAS_chr2-1_0753_translocate_3  (cytoplasm)

12114. Biding of PAS_chr2-1_0753-SRPC-SRC to the translocator SEC61C alternative SRCPC and SRC dissociation (PAS_chr2-1_0753_co_translation_TC_sec_SSH1C_complex)
   2 H2O + 2 GTP + PAS_chr2-1_0753_translocate_2 -> H+ + 2 Phosphate + 2 GDP + PAS_chr2-1_0753_translocate_3  (cytoplasm)

12115. PAS_chr2-1_0759_Post_translation_PSTA_sec_RAC_complex
   PAS_chr2-1_0759_peptide -> PAS_chr2-1_0759_translocate_1  (cytoplasm)

12116. PAS_chr2-1_0759_Post_translation_PSTA_sec_Ssa1_Ydj1_Snl1_complex
   H2O + ATP + PAS_chr2-1_0759_translocate_1 -> H+ + Phosphate + ADP + PAS_chr2-1_0759_translocate_2  (cytoplasm)

12117. PAS_chr2-1_0759_Post_translation_PSTA_sec_SEC61SEC63C_complex
   PAS_chr2-1_0759_translocate_2 -> PAS_chr2-1_0759_translocate_3  (cytoplasm)

12118. PAS_chr2-1_0759_ERNG_NG_OSTC_complex ER N-glycosylation (PAS_chr2-1_0759_ERNG_NG_sec_OSTC_complex)
   3 (Glc)3(GlcNAc)2(Man)9(PP-Dol)1 + PAS_chr2-1_0759 -> 3 Dolichyl phosphate + PAS_chr2-1_0759_G3M9  (endoplasmic reticulum)

12119. PAS_chr2-1_0759_ERNG_FLI_NG_Cwh41p_complex ER Glycan trimming I (PAS_chr2-1_0759_ERNG_FLI_NG_sec_Cwh41p_complex)
   3 H2O + PAS_chr2-1_0759_G3M9 -> 3 D-Glucose + PAS_chr2-1_0759_G2M9  (endoplasmic reticulum)

12120. PAS_chr2-1_0759_ERNG_FLII_NG_Rot2p_complex ER Glycan trimming II (PAS_chr2-1_0759_ERNG_FLII_NG_sec_Rot2p_complex)
   3 H2O + PAS_chr2-1_0759_G2M9 -> 3 D-Glucose + PAS_chr2-1_0759_G1M9  (endoplasmic reticulum)

12121. PAS_chr2-1_0759_ERNG_FLIII_NG_Rot2p_complex ER Glycan trimming III (PAS_chr2-1_0759_ERNG_FLIII_NG_sec_Rot2p_complex)
   3 H2O + PAS_chr2-1_0759_G1M9 -> 3 D-Glucose + PAS_chr2-1_0759_M9  (endoplasmic reticulum)

12122. PAS_chr2-1_0759_ERNG_FLIV_NG_Mns1p_complex ER demanosylation I (PAS_chr2-1_0759_ERNG_FLIV_NG_sec_Mns1p_complex)
   3 H2O + PAS_chr2-1_0759_M9 -> 3 D-Mannose + PAS_chr2-1_0759_M8  (endoplasmic reticulum)

12123. PAS_chr2-1_0759_M8_COPII_TransM_ERGL1B_sec_Sec12p_Sar1p_Sec23p_Sec24p_Bet1p_Bos1p_complex Pre budding complex forming for soluble proteins (PAS_chr2-1_0759_COPII_TransM_ERGL1B_sec_Sec12p_Sar1p_Sec23p_Sec24p_Bet1p_Bos1p_complex)
   H2O + GTP + PAS_chr2-1_0759_M8 -> Phosphate + H+ + GDP + PAS_chr2-1_0759_M8_COP_coated  (endoplasmic reticulum)

12124. PAS_chr2-1_0759_M8_COPII_TransM_ERGL1B_sec_Sec12p_Sar1p_Shl23p_Lst1p_Bet1p_Bos1p_complex Pre budding complex forming for soluble proteins (PAS_chr2-1_0759_COPII_TransM_ERGL1B_sec_Sec12p_Sar1p_Shl23p_Lst1p_Bet1p_Bos1p_complex)
   H2O + GTP + PAS_chr2-1_0759_M8 -> Phosphate + H+ + GDP + PAS_chr2-1_0759_M8_COP_coated  (endoplasmic reticulum)

12125. PAS chr2-1 0759 M9 ERAD misfold sec Kar2p complex (PAS_chr2-1_0759_misfold_ERAD_sec_Kar2p_complex)
   11 ATP + 11 H2O + PAS_chr2-1_0759_M9 -> 11 ADP + 11 Phosphate + 11 H+ + PAS_chr2-1_0759_M9_misf  (endoplasmic reticulum)

12126. PAS chr2-1 0759 M9 ERAD2B (PAS_chr2-1_0759_ERAD2B)
   PAS_chr2-1_0759_M9_misf -> PAS_chr2-1_0759_M9_misf_G1  (endoplasmic reticulum)

12127. PAS_chr2-1_0759_M9_ER demanosylation_s_ERAD3A_sec_Mns1p_complex (PAS_chr2-1_0759_ERAD3A_sec_Mns1p_complex)
   3 H2O + PAS_chr2-1_0759_M9_misf_G1 -> 3 D-Mannose + PAS_chr2-1_0759_M9_misf_G2  (endoplasmic reticulum)

12128. PAS_chr2-1_0759_M9_ERNG_FL_NG_Htm1p_Pdi1P complex ER demanosylation (PAS_chr2-1_0759_ERAD4A_sec_Mnl1p_Pdi1p_complex)
   3 H2O + PAS_chr2-1_0759_M9_misf_G2 -> 3 D-Mannose + PAS_chr2-1_0759_M9_misf_G3  (endoplasmic reticulum)

12129. PAS chr2-1 0759 M9 GPImisfoldII (PAS_chr2-1_0759_ERAD5B)
   PAS_chr2-1_0759_M9_misf_G3 -> PAS_chr2-1_0759_M9_misf_G4  (endoplasmic reticulum)

12130. PAS chr2-1 0759 M9 sec Ubc6p Ubc7p Hrd1p Hrd3p Der1p complex (PAS_chr2-1_0759_ERADM_sec_Ubc6p_Ubc7p_Hrd1p_Hrd3p_Der1p_complex)
   PAS_chr2-1_0759_M9_misf_G4 -> PAS_chr2-1_0759_M9_misf_G5  (endoplasmic reticulum)

12131. PAS chr2-1 0759 M9 ERADM2 sec Ubc6p Ubc7p Doa10p complex (PAS_chr2-1_0759_ERADM2_sec_Ubc6p_Ubc7p_Doa10p_complex)
   PAS_chr2-1_0759_M9_misf_G4 -> PAS_chr2-1_0759_M9_misf_G5  (endoplasmic reticulum)